# Cardiolipin Biosynthesis CL(15:0/a-17:0/18:0/25:0) (SMP0300649)

Organism: Mus musculus
Category: Metabolite Pathway / Metabolic

## Summary
Cardiolipin (CL) is an important component of the inner mitochondrial membrane where it constitutes about 20% of the total lipid composition. It is essential for the optimal function of numerous enzymes that are involved in mitochondrial energy metabolism (Wikipedia). Cardiolipin biosynthesis occurs mainly in the mitochondria, but there also exists an alternative synthesis route for CDP-diacylglycerol that takes place in the endoplasmic reticulum. This second route may supplement this pathway. All membrane-localized enzymes are coloured dark green in the image. First, dihydroxyacetone phosphate (or glycerone phosphate) from glycolysis is used by the cytosolic enzyme glycerol-3-phosphate dehydrogenase [NAD(+)] to synthesize sn-glycerol 3-phosphate. Second, the mitochondrial outer membrane enzyme glycerol-3-phosphate acyltransferase esterifies an acyl-group to the sn-1 position of sn-glycerol 3-phosphate to form 1-acyl-sn-glycerol 3-phosphate (lysophosphatidic acid or LPA). Third, the enzyme 1-acyl-sn-glycerol-3-phosphate acyltransferase converts LPA into phosphatidic acid (PA or 1,2-diacyl-sn-glycerol 3-phosphate) by esterifying an acyl-group to the sn-2 position of the glycerol backbone. PA is then transferred to the inner mitochondrial membrane to continue cardiolipin synthesis. Fourth, magnesium-dependent phosphatidate cytidylyltransferase catalyzes the conversion of PA into CDP-diacylglycerol. Fifth, CDP-diacylglycerol--glycerol-3-phosphate 3-phosphatidyltransferase synthesizes phosphatidylglycerophosphate (PGP). Sixth, phosphatidylglycerophosphatase and protein-tyrosine phosphatase dephosphorylates PGP to form phosphatidylglycerol (PG). Last, cardiolipin synthase catalyzes the synthesis of cardiolipin by transferring a phosphatidyl group from a second CDP-diacylglycerol to PG. It requires a divalent metal cation cofactor.

## References
PMID 3027100, PMID 3755721, PMID 3015943, PMID 1721057, PMID 16682971, PMID 16141072